AGORA2 Escherichia coli O157 H str H 2687: Tryptophan metabolism
Organism: Escherichia coli O157 H str H 2687
11 reactions and 12 genes.

1. Acetyl Coenzyme A C-Acetyltransferase (ACACT1r), EC 2.3.1.9
   2 Acetyl-CoA ⇌ Acetoacetyl-CoA + CoA  (cytosol)
   Genes: (ECO2687_RS18295 or ECO2687_RS10345) or (ECO2687_RS18295 or ECO2687_RS15655 or ECO2687_RS10345)

2. anthranilate synthase (ANS), EC 4.1.3.27
   chorismate + L-glutamine → anthranilate + L-glutamate + H+ + Pyruvate  (cytosol)
   Genes: 926028.3.4631_2_5.peg or 926028.3.4632_1.peg

3. anthranilate phosphoribosyltransferase (ANPRT), EC 2.4.2.18
   anthranilate + 5-Phospho-alpha-D-ribose 1-diphosphate → Diphosphate + N-(5-Phospho-D-ribosyl)anthranilate  (cytosol)
   Genes: 926028.3.4631_2_5.peg

4. phosphoribosylanthranilate isomerase (PRAI), EC 5.3.1.24
   N-(5-Phospho-D-ribosyl)anthranilate ⇌ 1-(2-Carboxyphenylamino)-1-deoxy-D-ribulose 5-phosphate  (cytosol)
   Genes: 926028.3.4630_9_6.peg

5. indole-3-glycerol-phosphate synthase (IGPS), EC 4.1.1.48
   1-(2-Carboxyphenylamino)-1-deoxy-D-ribulose 5-phosphate + H+ → C-(3-Indolyl)-glycerol 3-phosphate + CO2 + H2O  (cytosol)
   Genes: 926028.3.4630_9_6.peg

6. tryptophan synthase (indoleglycerol phosphate) (TRPS1), EC 4.2.1.20
   C-(3-Indolyl)-glycerol 3-phosphate + L-serine → Glyceraldehyde 3-phosphate + H2O + L-tryptophan  (cytosol)
   Genes: 926028.3.4628_10.peg or 926028.3.4629_11.peg

7. (1S,2R)-1-C-(indol-3-yl)glycerol 3-phosphate (TRPS3r), EC 4.2.1.20
   C-(3-Indolyl)-glycerol 3-phosphate ⇌ Glyceraldehyde 3-phosphate + Indole  (cytosol)
   Genes: ECO2687_RS01565 and ECO2687_RS01560

8. tryptophan synthase (indole) (TRPS2), EC 4.2.1.122, 4.2.1.20
   Indole + L-serine → H2O + L-tryptophan  (cytosol)
   Genes: ECO2687_RS01565 and ECO2687_RS01560

9. Tryptophan 2-monooxygenase (L_TRPCOO), EC 1.13.12.3
   O2 + L-tryptophan → CO2 + H2O + Indole-3-acetamide  (cytosol)

10. Tryptophanase (L-tryptophan) irreversible (TRPAS2i)
   H2O + L-tryptophan → Indole + Ammonium + Pyruvate  (cytosol)

11. anthranilate synthase 2 (ANS2), EC 4.1.3.27
   chorismate + Ammonium → anthranilate + H2O + H+ + Pyruvate  (cytosol)
   Genes: ECO2687_RS01545 and ECO2687_RS01550

Genes: ECO2687_RS18295, ECO2687_RS10345, ECO2687_RS15655, 926028.3.4631_2_5.peg, 926028.3.4632_1.peg, ECO2687_RS01545, ECO2687_RS01550, 926028.3.4630_9_6.peg, 926028.3.4628_10.peg, 926028.3.4629_11.peg, ECO2687_RS01565, ECO2687_RS01560